SRR9221948.asm1 (Gibbons-Lab/2021_microbiome_course_data): Butanoate metabolism
Organism: an organism or community that the file does not name
17 reactions and 16 genes.
The model file names no subsystems; reactions are grouped by the subsystem or pathway that their identifiers have in BiGG, VMH, KEGG or MetaCyc, so a group may be only a fragment of its pathway.

1. AAAN
   Acetaldehyde + Acetyl-CoA + H+ + NADH ⇌ S-acetoin + CoA + NAD+  (cytosol)
   Genes: k141_54_130 and k141_92_2

2. Alcohol dehydrogenase (butanol) NADP depnedent (ALCD4y), EC 1.1.1.-, 1.1.1.1, 1.1.1.188, 1.1.1.2, 1.1.1.21
   Butanol + NADP+ → Butanal + H+ + NADPH  (cytosol)
   Genes: k141_28_152

3. Butanol synthase (BTS), EC 1.1.1.-
   Butanal + H+ + NADH ⇌ 1-Butanol + NAD+  (cytosol)
   Genes: k141_173_96 or k141_28_152 or k141_41_9 or k141_53_35 or k141_54_123

4. Butanol synthase (NADPH) (BTS_nadph), EC 1.1.1.-, 1.1.1.1, 1.1.1.188, 1.1.1.2, 1.1.1.21
   Butanal + H+ + NADPH → 1-Butanol + NADP+  (cytosol)
   Genes: k141_28_152

5. 3-HYDROXYBUTYRATE-DEHYDROGENASE-RXN (BDH), EC 1.1.1.30
   (R)-3-Hydroxybutanoate + NAD+ ⇌ Acetoacetate + H+ + NADH  (cytosol)
   Genes: k141_61_194 or k141_93_39

6. R R  butanediol dehydrogenase (BTDD_RR), EC 1.1.1.4
   R R 2 3 Butanediol + NAD+ ⇌ R Acetoin + H+ + NADH  (cytosol)
   Genes: k141_72_102 or k141_89_84 or k141_97_1

7. Acetoin dehydrogenase (ACTD), EC 1.1.1.303
   R Acetoin + NAD+ → Diacetyl + H+ + NADH  (cytosol)
   Genes: k141_72_102 or k141_93_39

8. ACTD_1
   Diacetyl + NADH + H+ → R Acetoin + NAD+  (cytosol)
   Genes: k141_168_8

9. Acetoin dehydrogenase (ACTDa)
   R Acetoin + NADP+ → Diacetyl + H+ + NADPH  (cytosol)
   Genes: k141_72_102

10. SAOR
   Diacetyl + NADH + H+ → S-acetoin + NAD+  (cytosol)
   Genes: k141_168_8

11. Butyrate kinase (BUTKr), EC 2.7.2.7
   ATP + Butyrate (n-C4:0) ⇌ ADP + Butanoyl phosphate  (cytosol)

12. Phosphate butyryltransferase (PBUTT), EC 2.3.1.19
   Butanoyl-CoA + Phosphate ⇌ Butanoyl phosphate + CoA  (cytosol)
   Genes: k141_82_224

13. HCO3 equilibration reaction (HCO3E), EC 4.2.1.1
   CO2 + H2O ⇌ H+ + Bicarbonate  (cytosol)
   Genes: k141_173_94 (can also be spontaneous)

14. T2ECR
   Crotonoyl-CoA + H+ + NADPH → Butanoyl-CoA + NADP+  (cytosol)
   Genes: k141_28_102

15. BNOCA
   Butanoyl-CoA + H+ + NADPH → Butanal + CoA + NADP+  (cytosol)
   Genes: k141_28_152

16. Butyryl-coA reductase (NADH) (BTCOARx), EC 1.2.1.10, 1.2.1.57, 1.2.1.87
   Butanoyl-CoA + H+ + NADH → Butanal + CoA + NAD+  (cytosol)
   Genes: k141_28_152

17. VACOAI_2
   4 H+ + Vinylacetyl-CoA ⇌ Crotonyl-CoA  (cytosol)